AGORA2 Staphylococcus aureus M0628: Galactose metabolism
Organism: Staphylococcus aureus M0628
9 reactions and 6 genes.

- Water + Lactose 6-phosphate ⇌ 6-Phospho-D-galactose + D-glucose in the cytosol. 6-phospho-beta-galactosidase (EC 3.2.1.85), no gene assigned.
- Water + Lactose 6-phosphate ⇌ 6-Phospho-D-galactose + beta D-glucose in the cytosol. 6-phospho-beta-galactosidase (EC 3.2.1.85), encoded by U5C_RS12350.
- 6-Phospho-D-galactose ⇌ D-Tagatose 6-phosphate in the cytosol. galactose-6-phosphate isomerase (EC 5.3.1.26), no gene assigned.
- Galactitol 1-phosphate + Nicotinamide adenine dinucleotide ⇌ proton + Nicotinamide adenine dinucleotide - reduced + D-Tagatose 6-phosphate in the cytosol. Galactitol-1-phosphate dehydrogenase (EC 1.1.1.251), encoded by U5C_RS16065.
- ATP + D-Galactose → ADP + D-galactopyranose 1-phosphate + proton in the cytosol. Galactokinase (EC 2.7.1.6), no gene assigned.
- D-galactopyranose 1-phosphate + UDPglucose ⇌ D-Glucose 1-phosphate + UDP-D-galactose(2-) in the cytosol. UDPglucose-Hexose-1-Phosphate Uridylyltransferase (EC 2.7.7.12), no gene assigned.
- D-Glucose 1-phosphate + proton + UTP ⇌ Diphosphate + UDPglucose in the cytosol. UTP-Glucose-1-Phosphate Uridylyltransferase (EC 2.7.7.9), encoded by U5C_RS13840.
- UDPglucose ⇌ UDP-D-galactose(2-) in the cytosol. UDPglucose 4-Epimerase (EC 5.1.3.2), encoded by U5C_RS15645 or U5C_RS15470.
- D-Tagatose 1,6-biphosphate ⇌ Dihydroxyacetone phosphate + Glyceraldehyde 3-phosphate in the cytosol. Tagatose-bisphosphate aldolase (EC 4.1.2.40), encoded by U5C_RS12365.

Genes: U5C_RS12350, U5C_RS13840, U5C_RS16065, U5C_RS12365, U5C_RS15645, U5C_RS15470